Cardiolipin Biosynthesis CL(a-15:0/17:0/22:0/a-25:0) (SMP0224503)

Organism: Homo sapiens
Category: Metabolite Pathway / Metabolic

Description:
Cardiolipin (CL) is an important component of the inner mitochondrial membrane where it constitutes about 20% of the total lipid composition. It is essential for the optimal function of numerous enzymes that are involved in mitochondrial energy metabolism (Wikipedia). Cardiolipin biosynthesis occurs mainly in the mitochondria, but there also exists an alternative synthesis route for CDP-diacylglycerol that takes place in the endoplasmic reticulum. This second route may supplement this pathway. All membrane-localized enzymes are coloured dark green in the image. First, dihydroxyacetone phosphate (or glycerone phosphate) from glycolysis is used by the cytosolic enzyme glycerol-3-phosphate dehydrogenase [NAD(+)] to synthesize sn-glycerol 3-phosphate. Second, the mitochondrial outer membrane enzyme glycerol-3-phosphate acyltransferase esterifies an acyl-group to the sn-1 position of sn-glycerol 3-phosphate to form 1-acyl-sn-glycerol 3-phosphate (lysophosphatidic acid or LPA). Third, the enzyme 1-acyl-sn-glycerol-3-phosphate acyltransferase converts LPA into phosphatidic acid (PA or 1,2-diacyl-sn-glycerol 3-phosphate) by esterifying an acyl-group to the sn-2 position of the glycerol backbone. PA is then transferred to the inner mitochondrial membrane to continue cardiolipin synthesis. Fourth, magnesium-dependent phosphatidate cytidylyltransferase catalyzes the conversion of PA into CDP-diacylglycerol. Fifth, CDP-diacylglycerol--glycerol-3-phosphate 3-phosphatidyltransferase synthesizes phosphatidylglycerophosphate (PGP). Sixth, phosphatidylglycerophosphatase and protein-tyrosine phosphatase dephosphorylates PGP to form phosphatidylglycerol (PG). Last, cardiolipin synthase catalyzes the synthesis of cardiolipin by transferring a phosphatidyl group from a second CDP-diacylglycerol to PG. It requires a divalent metal cation cofactor.

References:
PMID 16678169, PMID 21173190, PMID 22409430, PMID 18238778, PMID 16460752, PMID 24549054, PMID 7772607, PMID 14702039, PMID 17974005